AGORA2 Acinetobacter baumannii BZICU 2: Glycerophospholipid metabolism (part 2 of 2)
Organism: Acinetobacter baumannii BZICU 2
182 reactions and 25 genes.

reaction | equation | compartment | EC | gene rule | PMID
DASYNI14: isotetradecanoyl-phosphatidate cytidylyltransferase | CTP + proton + 1,2-diisotetradecanoyl-sn-glycerol 3-phosphate (12-methyl-tridecanoyl, iso-C14) => CDP-1,2-diisotetradecanoylglycerol (12-methyl-tridecanoyl, iso-C14) + Diphosphate | cytosol | 2.7.7.41 | B312_RS0101060 | -
PGSAI14: isotetradecanoyl-CDPdiacylglycerolsn-glycerol-3-phosphate 3-phosphatidyltransferase | CDP-1,2-diisotetradecanoylglycerol (12-methyl-tridecanoyl, iso-C14) + Glycerol 3-phosphate => CMP + proton + Phosphatidylglycerophosphate (12-methyltridecanoyl, iso-C14) | cytosol | 2.7.8.5 | B312_RS0104205 | -
PGPPI14: isotetradecanoyl-Phosphatidylglycerophosphate phosphohydrolase | Water + Phosphatidylglycerophosphate (12-methyltridecanoyl, iso-C14) => Phosphatidylglycerol (12-methyltridecanoyl, iso-C14) + hydrogenphosphate | cytosol | 3.1.3.27 | B312_RS0115350 | -
PSSAI14: isotetradecanoyl-CDPdiacylglycerol-serine O-phosphatidyltransferase | CDP-1,2-diisotetradecanoylglycerol (12-methyl-tridecanoyl, iso-C14) + L-serine => CMP + proton + Phosphatidylserine (12-methyl-tridecanoyl, iso-C14) | cytosol | 2.7.8.8 | B312_RS0117490 | -
PSDI14: isotetradecanoyl-phosphatidylserine decarboxylase | proton + Phosphatidylserine (12-methyl-tridecanoyl, iso-C14) => Carbon dioxide + Phosphatidylethanolamine (12-methyl-tridecanoyl, iso-C14) | cytosol | 4.1.1.65 | B312_RS0115410 | -
G3PATI15: isopentadecanoyl-glycerol-3-phosphate O-acyltransferase | Glycerol 3-phosphate + proton + fa3coa,Iso-C15:0 CoA Isopentadecanoyl-CoA => 1-isopentadecanoyl-sn-glycerol 3-phosphate (13-methyl-tetradecanoyl, iso-C15) + Coenzyme A | cytosol | 2.3.1.15 | B312_RS0116475 | -
ACOAAGPATI15: isopentadecanoyl-1-acylglycerol-3-phosphate O-acyltransferase | 1-isopentadecanoyl-sn-glycerol 3-phosphate (13-methyl-tetradecanoyl, iso-C15) + fa3coa,Iso-C15:0 CoA Isopentadecanoyl-CoA => Coenzyme A + proton + 1,2-diisopentadecanoyl-sn-glycerol 3-phosphate (13-methyl-tetradecanoyl, iso-C15) | cytosol | 2.3.1.51 | B312_RS0109065 or B312_RS0114950 | -
DASYNI15: isopentadecanoyl-phosphatidate cytidylyltransferase | CTP + proton + 1,2-diisopentadecanoyl-sn-glycerol 3-phosphate (13-methyl-tetradecanoyl, iso-C15) => CDP-1,2-diisopentadecanoylglycerol (13-methyl-tetradecanoyl, iso-C15) + Diphosphate | cytosol | 2.7.7.41 | B312_RS0101060 | -
PGSAI15: isopentadecanoyl-CDPdiacylglycerolsn-glycerol-3-phosphate 3-phosphatidyltransferase | CDP-1,2-diisopentadecanoylglycerol (13-methyl-tetradecanoyl, iso-C15) + Glycerol 3-phosphate => CMP + proton + Phosphatidylglycerophosphate (13-methyltetradecanoyl, iso-C15) | cytosol | 2.7.8.5 | B312_RS0104205 | -
PGPPI15: isopentadecanoyl-Phosphatidylglycerophosphate phosphohydrolase | Water + Phosphatidylglycerophosphate (13-methyltetradecanoyl, iso-C15) => Phosphatidylglycerol (13-methyltetradecanoyl, iso-C15) + hydrogenphosphate | cytosol | 3.1.3.27 | B312_RS0115350 | -
PSSAI15: isopentadecanoyl-CDPdiacylglycerol-serine O-phosphatidyltransferase | CDP-1,2-diisopentadecanoylglycerol (13-methyl-tetradecanoyl, iso-C15) + L-serine => CMP + proton + Phosphatidylserine (13-methyl-tetradecanoyl, iso-C15) | cytosol | 2.7.8.8 | B312_RS0117490 | -
PSDI15: isopentadecanoyl-phosphatidylserine decarboxylase | proton + Phosphatidylserine (13-methyl-tetradecanoyl, iso-C15) => Carbon dioxide + Phosphatidylethanolamine (13-methyl-tetradecanoyl, iso-C15) | cytosol | 4.1.1.65 | B312_RS0115410 | -
G3PATI16: isohexadecanoyl-glycerol-3-phosphate O-acyltransferase | Glycerol 3-phosphate + proton + fa6coa,Iso-C16:0 CoA Isohexadecanoyl-CoA => 1-isohexadecanoyl-sn-glycerol 3-phosphate (14-methyl-pentadecanoyl, iso-C16) + Coenzyme A | cytosol | 2.3.1.15 | B312_RS0116475 | -
ACOAAGPATI16: isohexadecanoyl-1-acylglycerol-3-phosphate O-acyltransferase | 1-isohexadecanoyl-sn-glycerol 3-phosphate (14-methyl-pentadecanoyl, iso-C16) + fa6coa,Iso-C16:0 CoA Isohexadecanoyl-CoA => Coenzyme A + proton + 1,2-diisohexadecanoyl-sn-glycerol 3-phosphate (14-methyl-pentadecanoyl, iso-C16) | cytosol | 2.3.1.51 | B312_RS0109065 or B312_RS0114950 | -
DASYNI16: isohexadecanoyl-phosphatidate cytidylyltransferase | CTP + proton + 1,2-diisohexadecanoyl-sn-glycerol 3-phosphate (14-methyl-pentadecanoyl, iso-C16) => CDP-1,2-diisohexadecanoylglycerol (14-methyl-pentadecanoyl, iso-C16) + Diphosphate | cytosol | 2.7.7.41 | B312_RS0101060 | -
PGSAI16: isohexadecanoyl-CDPdiacylglycerolsn-glycerol-3-phosphate 3-phosphatidyltransferase | CDP-1,2-diisohexadecanoylglycerol (14-methyl-pentadecanoyl, iso-C16) + Glycerol 3-phosphate => CMP + proton + Phosphatidylglycerophosphate (14-methylpentadecanoyl, iso-C16) | cytosol | 2.7.8.5 | B312_RS0104205 | -
PGPPI16: isohexadecanoyl-Phosphatidylglycerophosphate phosphohydrolase | Water + Phosphatidylglycerophosphate (14-methylpentadecanoyl, iso-C16) => Phosphatidylglycerol (14-methylpentadecanoyl, iso-C16) + hydrogenphosphate | cytosol | 3.1.3.27 | B312_RS0115350 | -
PSSAI16: isohexadecanoyl-CDPdiacylglycerol-serine O-phosphatidyltransferase | CDP-1,2-diisohexadecanoylglycerol (14-methyl-pentadecanoyl, iso-C16) + L-serine => CMP + proton + Phosphatidylserine (14-methyl-pentadecanoyl, iso-C16) | cytosol | 2.7.8.8 | B312_RS0117490 | -
PSDI16: isohexadecanoyl-phosphatidylserine decarboxylase | proton + Phosphatidylserine (14-methyl-pentadecanoyl, iso-C16) => Carbon dioxide + Phosphatidylethanolamine (14-methyl-pentadecanoyl, iso-C16) | cytosol | 4.1.1.65 | B312_RS0115410 | -
G3PATI17: isoheptadecanoyl-glycerol-3-phosphate O-acyltransferase | Glycerol 3-phosphate + fa11coa, Iso-C17:0 CoA Isoheptadecanoyl-CoA => 1-isoheptadecanoyl-sn-glycerol 3-phosphate (15-methyl-hexadecanoyl, iso-C17) + Coenzyme A | cytosol | 2.3.1.15 | B312_RS0116475 | -
ACOAAGPATI17: isoheptadecanoyl-1-acylglycerol-3-phosphate O-acyltransferase | 1-isoheptadecanoyl-sn-glycerol 3-phosphate (15-methyl-hexadecanoyl, iso-C17) + fa11coa, Iso-C17:0 CoA Isoheptadecanoyl-CoA => Coenzyme A + 1,2-diisoheptadecanoyl-sn-glycerol 3-phosphate (15-methyl-hexadecanoyl, iso-C17) | cytosol | 2.3.1.51 | B312_RS0114950 or B312_RS0109065 | -
DASYNI17: isoheptadecanoyl-phosphatidate cytidylyltransferase | CTP + proton + 1,2-diisoheptadecanoyl-sn-glycerol 3-phosphate (15-methyl-hexadecanoyl, iso-C17) => CDP-1,2-diisoheptadecanoylglycerol (15-methyl-hexadecanoyl, iso-C17) + Diphosphate | cytosol | 2.7.7.41 | B312_RS0101060 | -
PGSAI17: isoheptadecanoyl-CDPdiacylglycerolsn-glycerol-3-phosphate 3-phosphatidyltransferase | CDP-1,2-diisoheptadecanoylglycerol (15-methyl-hexadecanoyl, iso-C17) + Glycerol 3-phosphate => CMP + proton + Phosphatidylglycerophosphate (15-methyl-hexadecanoyl, iso-C17) | cytosol | 2.7.8.5 | B312_RS0104205 | -
PGPPI17: isoheptadecanoyl-Phosphatidylglycerophosphate phosphohydrolase | Water + Phosphatidylglycerophosphate (15-methyl-hexadecanoyl, iso-C17) => Phosphatidylglycerol (15-methyl-hexadecanoyl, iso-C17) + hydrogenphosphate | cytosol | 3.1.3.27 | B312_RS0115350 | -
PSSAI17: isoheptadecanoyl-CDPdiacylglycerol-serine O-phosphatidyltransferase | CDP-1,2-diisoheptadecanoylglycerol (15-methyl-hexadecanoyl, iso-C17) + L-serine => CMP + proton + Phosphatidylserine (15-methyl-hexadecanoyl, iso-C17) | cytosol | 2.7.8.8 | B312_RS0117490 | -
PSDI17: isoheptadecanoyl-phosphatidylserine decarboxylase | proton + Phosphatidylserine (15-methyl-hexadecanoyl, iso-C17) => Carbon dioxide + Phosphatidylethanolamine (15-methyl-hexadecanoyl, iso-C17) | cytosol | 4.1.1.65 | B312_RS0115410 | -
G3PD1: Glycerol-3-Phosphate Dehydrogenase (NAD) | Glycerol 3-phosphate + Nicotinamide adenine dinucleotide <=> Dihydroxyacetone phosphate + proton + Nicotinamide adenine dinucleotide - reduced | cytosol | 1.1.1.94 | B312_RS0102385 | -
ALKP: Alkaline Phosphatase | Dihydroxyacetone phosphate + Water => glycerone + hydrogenphosphate | cytosol | 3.1.3.1 | B312_RS0103980 or B312_RS0117150 | -
G3PD2: glycerol-3-phosphate dehydrogenase (NADP) | Glycerol 3-phosphate + Nicotinamide adenine dinucleotide phosphate => Dihydroxyacetone phosphate + proton + Nicotinamide adenine dinucleotide phosphate - reduced | cytosol | 1.1.1.94 | B312_RS0102385 | -
G3PD5: glycerol-3-phosphate dehydrogenase (ubiquinone-8) | Glycerol 3-phosphate + Ubiquinone-8 => Dihydroxyacetone phosphate + Ubiquinol-8 | cytosol | 1.1.99.5 | B312_RS0112680 | -
G3PD6: glycerol-3-phosphate dehydrogenase (menaquinone-8) | Glycerol 3-phosphate + Menaquinone 8 => Dihydroxyacetone phosphate + Menaquinol 8 | cytosol | 1.1.99.5 | B312_RS0112680 | -
G3PD7: glycerol-3-phosphate dehydrogenase (demethylmenaquinone-8) | 2-Demethylmenaquinone 8 + Glycerol 3-phosphate => 2-Demethylmenaquinol 8 + Dihydroxyacetone phosphate | cytosol | 1.1.99.5 | B312_RS0112680 | -
G3PD8i: glycerol 3 phosphate dehydrogenase FAD irreversible | Flavin adenine dinucleotide oxidized + Glycerol 3-phosphate => Dihydroxyacetone phosphate + Flavin adenine dinucleotide reduced | cytosol | - | B312_RS0112680 | -
PSSA140: Phosphatidylserine syntase (n-C14:0) | CDP-1,2-ditetradecanoylglycerol + L-serine => CMP + proton + phosphatidylserine (ditetradecanoyl, n-C14:0) | cytosol | 2.7.8.8 | B312_RS0117490 | -
PSD140: Phosphatidylserine decarboxylase (n-C14:0) | proton + phosphatidylserine (ditetradecanoyl, n-C14:0) => Carbon dioxide + phosphatidylethanolamine (ditetradecanoyl, n-C14:0) | cytosol | 4.1.1.65 | B312_RS0115410 | -
CHCOAL: 6-carboxyhexanoate-CoA ligase | ATP + Coenzyme A + Pimelate => AMP + Pimeloyl-CoA + Diphosphate | cytosol | 6.2.1.14 | - | -
DAGK120: diacylglycerol kinase (n-C12:0) | 1,2-Diacyl-sn-glycerol (didodecanoyl, n-C12:0) + ATP => ADP + proton + 1,2-didodecanoyl-sn-glycerol 3-phosphate | cytosol | 2.7.1.107 | B312_RS0112650 | -
DAGK140: diacylglycerol kinase (n-C14:0) | 1,2-Diacyl-sn-glycerol (ditetradecanoyl, n-C14:0) + ATP => ADP + proton + 1,2-ditetradecanoyl-sn-glycerol 3-phosphate | cytosol | 2.7.1.107 | B312_RS0112650 | -
DAGK141: diacylglycerol kinase (n-C14:1) | 1,2-Diacyl-sn-glycerol (ditetradec-7-enoyl, n-C14:1) + ATP => ADP + proton + 1,2-ditetradec-7-enoyl-sn-glycerol 3-phosphate | cytosol | 2.7.1.107 | B312_RS0112650 | -
DAGK160: diacylglycerol kinase (n-C16:0) | 1,2-Diacyl-sn-glycerol (dihexadecanoyl, n-C16:0) + ATP => ADP + proton + 1,2-dihexadecanoyl-sn-glycerol 3-phosphate | cytosol | 2.7.1.107 | B312_RS0112650 | -
DAGK161: diacylglycerol kinase (n-C16:1) | 1,2-Diacyl-sn-glycerol (dihexadec-9-enoyl, n-C16:1) + ATP => ADP + proton + 1,2-dihexadec-9-enoyl-sn-glycerol 3-phosphate | cytosol | 2.7.1.107 | B312_RS0112650 | -
DAGK180: diacylglycerol kinase (n-C18:0) | 1,2-Diacyl-sn-glycerol (dioctadecanoyl, n-C18:0) + ATP => ADP + proton + 1,2-dioctadecanoyl-sn-glycerol 3-phosphate | cytosol | 2.7.1.107 | B312_RS0112650 | -
DAGK181: diacylglycerol kinase (n-C18:1) | 1,2-Diacyl-sn-glycerol (dioctadec-11-enoyl, n-C18:1) + ATP => ADP + proton + 1,2-dioctadec-11-enoyl-sn-glycerol 3-phosphate | cytosol | 2.7.1.107 | B312_RS0112650 | -
GPDDA1: Glycerophosphodiester Phosphodiesterase (Glycerophosphocholine) | sn-Glycero-3-phosphocholine + Water => Choline + Glycerol 3-phosphate + proton | cytosol | 3.1.4.2, 3.1.4.46 | B312_RS0112640 or B312_RS0114110 or B312_RS0100335 | -
IAHDGK: anteisoheptadecanoyl-Diacylglycerol kinase | 1,2-Dianteisoheptadecanoyl-sn-glycerol + ATP => ADP + proton + 1,2-dianteisoheptadecanoyl-sn-glycerol 3-phosphate (14-methyl-hexadecanoyl, anteiso-C17) | cytosol | 2.7.1.107 | B312_RS0112650 | -
IAPDGK: anteisopentadecanoyl-Diacylglycerol kinase | 1,2-Dianteisopentadecanoyl-sn-glycerol + ATP => ADP + proton + 1,2-dianteisopentadecanoyl-sn-glycerol 3-phosphate (12-methyl-tetradecanoyl, anteiso-C15) | cytosol | 2.7.1.107 | B312_RS0112650 | -
IHDGK: isoheptadecanoyl-Diacylglycerol kinase | 1,2-Diisoheptadecanoyl-sn-glycerol + ATP => ADP + proton + 1,2-diisoheptadecanoyl-sn-glycerol 3-phosphate (15-methyl-hexadecanoyl, iso-C17) | cytosol | 2.7.1.107 | B312_RS0112650 | -
IHXDGK: isohexadecanoyl-Diacylglycerol kinase | 1,2-Diisohexadecanoyl-sn-glycerol + ATP => ADP + proton + 1,2-diisohexadecanoyl-sn-glycerol 3-phosphate (14-methyl-pentadecanoyl, iso-C16) | cytosol | 2.7.1.107 | B312_RS0112650 | -
IPDGK: isopentadecanoyl-Diacylglycerol kinase | 1,2-Diisopentadecanoyl-sn-glycerol + ATP => ADP + proton + 1,2-diisopentadecanoyl-sn-glycerol 3-phosphate (13-methyl-tetradecanoyl, iso-C15) | cytosol | 2.7.1.107 | B312_RS0112650 | -
ITDGK: isotetradecanoyl-Diacylglycerol kinase | 1,2-Diisotetradecanoyl-sn-glycerol + ATP => ADP + proton + 1,2-diisotetradecanoyl-sn-glycerol 3-phosphate (12-methyl-tridecanoyl, iso-C14) | cytosol | 2.7.1.107 | B312_RS0112650 | -
LPLIPAL1E120: Lysophospholipase L1 (2-acylglycerophosphoethanolamine, n-C12:0) | 1-Acyl-sn-glycero-3-phosphoethanolamine (n-C12:0) + Water => laurate + sn-Glycero-3-phosphoethanolamine + proton | cytosol | 3.1.1.5 | B312_RS0102860 or B312_RS0101590 or B312_RS0102660 or B312_RS0101300 | -
GPDDA2: Glycerophosphodiester phosphodiesterase (Glycerophosphoethanolamine) | sn-Glycero-3-phosphoethanolamine + Water => Ethanolamine + Glycerol 3-phosphate + proton | cytosol | 3.1.4.46 | B312_RS0100335 or B312_RS0114110 or B312_RS0112640 | -
LPLIPAL1E140: Lysophospholipase L1 (2-acylglycerophosphoethanolamine, n-C14:0) | 1-Acyl-sn-glycero-3-phosphoethanolamine (n-C14:0) + Water => sn-Glycero-3-phosphoethanolamine + proton + tetradecanoate (n-C14:0) | cytosol | 3.1.1.5 | B312_RS0102860 or B312_RS0101590 or B312_RS0102660 or B312_RS0101300 | -
LPLIPAL1E141: Lysophospholipase L1 (2-acylglycerophosphoethanolamine, n-C14:1) | 1-Acyl-sn-glycero-3-phosphoethanolamine (n-C14:1) + Water => sn-Glycero-3-phosphoethanolamine + proton + tetradecenoate (n-C14:1) | cytosol | 3.1.1.5 | B312_RS0102860 or B312_RS0101590 or B312_RS0102660 or B312_RS0101300 | -
LPLIPAL1E160: Lysophospholipase L1 (2-acylglycerophosphoethanolamine, n-C16:0) | 1-Acyl-sn-glycero-3-phosphoethanolamine (n-C16:0) + Water => sn-Glycero-3-phosphoethanolamine + proton + Hexadecanoate (n-C16:0) | cytosol | 3.1.1.5 | B312_RS0102860 or B312_RS0101590 or B312_RS0102660 or B312_RS0101300 | -
LPLIPAL1E161: Lysophospholipase L1 (2-acylglycerophosphoethanolamine, n-C16:1) | 1-Acyl-sn-glycero-3-phosphoethanolamine (n-C16:1) + Water => sn-Glycero-3-phosphoethanolamine + proton + Hexadecenoate (n-C16:1) | cytosol | 3.1.1.5 | B312_RS0102860 or B312_RS0101590 or B312_RS0102660 or B312_RS0101300 | -
LPLIPAL1E180: Lysophospholipase L1 (2-acylglycerophosphoethanolamine, n-C18:0) | 1-Acyl-sn-glycero-3-phosphoethanolamine (n-C18:0) + Water => sn-Glycero-3-phosphoethanolamine + proton + octadecanoate (n-C18:0) | cytosol | 3.1.1.5 | B312_RS0101590 or B312_RS0102860 or B312_RS0101300 or B312_RS0102660 | -
LPLIPAL1E181: Lysophospholipase L1 (2-acylglycerophosphoethanolamine, n-C18:1) | 1-Acyl-sn-glycero-3-phosphoethanolamine (n-C18:1) + Water => sn-Glycero-3-phosphoethanolamine + proton + octadecenoate (n-C18:1) | cytosol | 3.1.1.5 | B312_RS0101300 or B312_RS0102660 or B312_RS0101590 or B312_RS0102860 | -
LPLIPAL1G120: Lysophospholipase L1 (2-acylglycerophosphoglycerol, n-C12:0) | 1-Acyl-sn-glycero-3-phosphoglycerol (n-C12:0) + Water => laurate + Glycerophosphoglycerol + proton | cytosol | 3.1.1.5 | B312_RS0101590 or B312_RS0102860 or B312_RS0101300 or B312_RS0102660 | -
GPDDA4: Glycerophosphodiester phosphodiesterase (Glycerophosphoglycerol) | Glycerophosphoglycerol + Water => Glycerol 3-phosphate + Glycerol + proton | cytosol | 3.1.4.46 | B312_RS0100335 or B312_RS0112640 or B312_RS0114110 | -
LPLIPAL1G140: Lysophospholipase L1 (2-acylglycerophosphoglycerol, n-C14:0) | 1-Acyl-sn-glycero-3-phosphoglycerol (n-C14:0) + Water => Glycerophosphoglycerol + proton + tetradecanoate (n-C14:0) | cytosol | 3.1.1.5 | B312_RS0102860 or B312_RS0101590 or B312_RS0102660 or B312_RS0101300 | -
LPLIPAL1G141: Lysophospholipase L1 (2-acylglycerophosphoglycerol, n-C14:1) | 1-Acyl-sn-glycero-3-phosphoglycerol (n-C14:1) + Water => Glycerophosphoglycerol + proton + tetradecenoate (n-C14:1) | cytosol | 3.1.1.5 | B312_RS0101590 or B312_RS0102860 or B312_RS0101300 or B312_RS0102660 | -
LPLIPAL1G160: Lysophospholipase L1 (2-acylglycerophosphoglycerol, n-C16:0) | 1-Acyl-sn-glycero-3-phosphoglycerol (n-C16:0) + Water => Glycerophosphoglycerol + proton + Hexadecanoate (n-C16:0) | cytosol | 3.1.1.5 | B312_RS0101300 or B312_RS0102660 or B312_RS0101590 or B312_RS0102860 | -
LPLIPAL1G161: Lysophospholipase L1 (2-acylglycerophosphoglycerol, n-C16:1) | 1-Acyl-sn-glycero-3-phosphoglycerol (n-C16:1) + Water => Glycerophosphoglycerol + proton + Hexadecenoate (n-C16:1) | cytosol | 3.1.1.5 | B312_RS0101590 or B312_RS0102860 or B312_RS0101300 or B312_RS0102660 | -
LPLIPAL1G180: Lysophospholipase L1 (2-acylglycerophosphoglycerol, n-C18:0) | 1-Acyl-sn-glycero-3-phosphoglycerol (n-C18:0) + Water => Glycerophosphoglycerol + proton + octadecanoate (n-C18:0) | cytosol | 3.1.1.5 | B312_RS0102660 or B312_RS0101300 or B312_RS0102860 or B312_RS0101590 | -
LPLIPAL1G181: Lysophospholipase L1 (2-acylglycerophosphoglycerol, n-C18:1) | 1-Acyl-sn-glycero-3-phosphoglycerol (n-C18:1) + Water => Glycerophosphoglycerol + proton + octadecenoate (n-C18:1) | cytosol | 3.1.1.5 | B312_RS0101300 or B312_RS0102660 or B312_RS0101590 or B312_RS0102860 | -
LPLIPAL2A120: Lysophospholipase L2 (2-acylglycerophosphotidate, n-C12:0) | 2-dodecanoyl-sn-glycerol 3-phosphate + Water => laurate + Glycerol 3-phosphate + 2 proton | cytosol | 3.1.1.5 | B312_RS0102860 or B312_RS0101590 or B312_RS0102660 or B312_RS0101300 | -
LPLIPAL2A140: Lysophospholipase L2 (2-acylglycerophosphotidate, n-C14:0) | 2-tetradecanoyl-sn-glycerol 3-phosphate + Water => Glycerol 3-phosphate + 2 proton + tetradecanoate (n-C14:0) | cytosol | 3.1.1.5 | B312_RS0102660 or B312_RS0101300 or B312_RS0102860 or B312_RS0101590 | -
LPLIPAL2A141: Lysophospholipase L2 (2-acylglycerophosphotidate, n-C14:1) | 2-tetradec-7-enoyl-sn-glycerol 3-phosphate + Water => Glycerol 3-phosphate + 2 proton + tetradecenoate (n-C14:1) | cytosol | 3.1.1.5 | B312_RS0102660 or B312_RS0101300 or B312_RS0102860 or B312_RS0101590 | -
LPLIPAL2A160: Lysophospholipase L2 (2-acylglycerophosphotidate, n-C16:0) | 2-hexadecanoyl-sn-glycerol 3-phosphate + Water => Glycerol 3-phosphate + 2 proton + Hexadecanoate (n-C16:0) | cytosol | 3.1.1.5 | B312_RS0101300 or B312_RS0102660 or B312_RS0101590 or B312_RS0102860 | -
LPLIPAL2A161: Lysophospholipase L2 (2-acylglycerophosphotidate, n-C16:1) | 2-hexadec-9-enoyl-sn-glycerol 3-phosphate + Water => Glycerol 3-phosphate + 2 proton + Hexadecenoate (n-C16:1) | cytosol | 3.1.1.5 | B312_RS0101300 or B312_RS0102660 or B312_RS0101590 or B312_RS0102860 | -
LPLIPAL2A180: Lysophospholipase L2 (2-acylglycerophosphotidate, n-C18:0) | 2-octadecanoyl-sn-glycerol 3-phosphate + Water => Glycerol 3-phosphate + 2 proton + octadecanoate (n-C18:0) | cytosol | 3.1.1.5 | B312_RS0102660 or B312_RS0101300 or B312_RS0102860 or B312_RS0101590 | -
LPLIPAL2A181: Lysophospholipase L2 (2-acylglycerophosphotidate, n-C18:1) | 2-octadec-11-enoyl-sn-glycerol 3-phosphate + Water => Glycerol 3-phosphate + 2 proton + octadecenoate (n-C18:1) | cytosol | 3.1.1.5 | B312_RS0101590 or B312_RS0102860 or B312_RS0101300 or B312_RS0102660 | -
LPLIPAL2E120: Lysophospholipase L2 (2-acylglycerophosphoethanolamine, n-C12:0) | 2-Acyl-sn-glycero-3-phosphoethanolamine (n-C12:0) + Water => laurate + sn-Glycero-3-phosphoethanolamine + proton | cytosol | 3.1.1.5 | B312_RS0101590 or B312_RS0102860 or B312_RS0101300 or B312_RS0102660 | -
LPLIPAL2E140: Lysophospholipase L2 (2-acylglycerophosphoethanolamine, n-C14:0) | 2-Acyl-sn-glycero-3-phosphoethanolamine (n-C14:0) + Water => sn-Glycero-3-phosphoethanolamine + proton + tetradecanoate (n-C14:0) | cytosol | 3.1.1.5 | B312_RS0102860 or B312_RS0101590 or B312_RS0102660 or B312_RS0101300 | -
LPLIPAL2E141: Lysophospholipase L2 (2-acylglycerophosphoethanolamine, n-C14:1) | 2-Acyl-sn-glycero-3-phosphoethanolamine (n-C14:1) + Water => sn-Glycero-3-phosphoethanolamine + proton + tetradecenoate (n-C14:1) | cytosol | 3.1.1.5 | B312_RS0102860 or B312_RS0101590 or B312_RS0102660 or B312_RS0101300 | -
LPLIPAL2E160: Lysophospholipase L2 (2-acylglycerophosphoethanolamine, n-C16:0) | 2-Acyl-sn-glycero-3-phosphoethanolamine (n-C16:0) + Water => sn-Glycero-3-phosphoethanolamine + proton + Hexadecanoate (n-C16:0) | cytosol | 3.1.1.5 | B312_RS0102860 or B312_RS0101590 or B312_RS0102660 or B312_RS0101300 | -
LPLIPAL2E161: Lysophospholipase L2 (2-acylglycerophosphoethanolamine, n-C16:1) | 2-Acyl-sn-glycero-3-phosphoethanolamine (n-C16:1) + Water => sn-Glycero-3-phosphoethanolamine + proton + Hexadecenoate (n-C16:1) | cytosol | 3.1.1.5 | B312_RS0102860 or B312_RS0101590 or B312_RS0102660 or B312_RS0101300 | -
LPLIPAL2E180: Lysophospholipase L2 (2-acylglycerophosphoethanolamine, n-C18:0) | 2-Acyl-sn-glycero-3-phosphoethanolamine (n-C18:0) + Water => sn-Glycero-3-phosphoethanolamine + proton + octadecanoate (n-C18:0) | cytosol | 3.1.1.5 | B312_RS0102660 or B312_RS0101300 or B312_RS0102860 or B312_RS0101590 | -
LPLIPAL2E181: Lysophospholipase L2 (2-acylglycerophosphoethanolamine, n-C18:1) | 2-Acyl-sn-glycero-3-phosphoethanolamine (n-C18:1) + Water => sn-Glycero-3-phosphoethanolamine + proton + octadecenoate (n-C18:1) | cytosol | 3.1.1.5 | B312_RS0102860 or B312_RS0101590 or B312_RS0102660 or B312_RS0101300 | -
LPLIPAL2G120: Lysophospholipase L2 (2-acylglycerophosphoglycerol, n-C12:0) | 2-Acyl-sn-glycero-3-phosphoglycerol (n-C12:0) + Water => laurate + Glycerophosphoglycerol + proton | cytosol | 3.1.1.5 | B312_RS0102860 or B312_RS0101590 or B312_RS0102660 or B312_RS0101300 | -
LPLIPAL2G140: Lysophospholipase L2 (2-acylglycerophosphoglycerol, n-C14:0) | 2-Acyl-sn-glycero-3-phosphoglycerol (n-C14:0) + Water => Glycerophosphoglycerol + proton + tetradecanoate (n-C14:0) | cytosol | 3.1.1.5 | B312_RS0101300 or B312_RS0102660 or B312_RS0101590 or B312_RS0102860 | -
LPLIPAL2G141: Lysophospholipase L2 (2-acylglycerophosphoglycerol, n-C14:1) | 2-Acyl-sn-glycero-3-phosphoglycerol (n-C14:1) + Water => Glycerophosphoglycerol + proton + tetradecenoate (n-C14:1) | cytosol | 3.1.1.5 | B312_RS0102860 or B312_RS0101590 or B312_RS0102660 or B312_RS0101300 | -
LPLIPAL2G160: Lysophospholipase L2 (2-acylglycerophosphoglycerol, n-C16:0) | 2-Acyl-sn-glycero-3-phosphoglycerol (n-C16:0) + Water => Glycerophosphoglycerol + proton + Hexadecanoate (n-C16:0) | cytosol | 3.1.1.5 | B312_RS0101300 or B312_RS0102660 or B312_RS0101590 or B312_RS0102860 | -
LPLIPAL2G161: Lysophospholipase L2 (2-acylglycerophosphoglycerol, n-C16:1) | 2-Acyl-sn-glycero-3-phosphoglycerol (n-C16:1) + Water => Glycerophosphoglycerol + proton + Hexadecenoate (n-C16:1) | cytosol | 3.1.1.5 | B312_RS0101590 or B312_RS0102860 or B312_RS0101300 or B312_RS0102660 | -
LPLIPAL2G180: Lysophospholipase L2 (2-acylglycerophosphoglycerol, n-C18:0) | 2-Acyl-sn-glycero-3-phosphoglycerol (n-C18:0) + Water => Glycerophosphoglycerol + proton + octadecanoate (n-C18:0) | cytosol | 3.1.1.5 | B312_RS0102860 or B312_RS0101590 or B312_RS0102660 or B312_RS0101300 | -
LPLIPAL2G181: Lysophospholipase L2 (2-acylglycerophosphoglycerol, n-C18:1) | 2-Acyl-sn-glycero-3-phosphoglycerol (n-C18:1) + Water => Glycerophosphoglycerol + proton + octadecenoate (n-C18:1) | cytosol | 3.1.1.5 | B312_RS0102660 or B312_RS0101300 or B312_RS0102860 or B312_RS0101590 | -